One subsystem of Lactobacillus gastricus PS3 (Tjmoutinho/Lactobacillus), a genome-scale metabolic model of Limosilactobacillus gastricus PS3: 12 reactions and 11 genes.
The model file names no subsystems; reactions are grouped by the subsystem or pathway that their identifiers have in BiGG, VMH, KEGG or MetaCyc, so a group may be only a fragment of its pathway.

reaction | equation | compartment | EC | gene rule | PMID
Succinate-semialdehyde:NADP+ oxidoreductase | H2O + NADP + 4-Oxobutanoate → NADPH + Succinate + 2 H+ | cytosol | 1.2.1.16, 1.2.1.79 | 1144300_._3_._peg_._739 | -
N-Acetyl-L-aspartate amidohydrolase | H2O + N-Acetyl-L-aspartate ⇌ Acetate + L-Aspartate | cytosol | 3.5.1.15 | 1144300_._3_._peg_._1326 | -
L-aspartate:L-glutamine amido-ligase (AMP-forming) | H2O + ATP + L-Aspartate + L-Glutamine → PPi + AMP + L-Glutamate + 2 H+ + L-Asparagine | cytosol | 6.3.5.4 | 1144300_._3_._peg_._1143 | -
L-Glutamate:ammonia ligase (ADP-forming) | ATP + NH3 + L-Glutamate → ADP + Phosphate + L-Glutamine + H+ | cytosol | 6.3.1.2 | 1144300_._3_._peg_._180 | -
L-Glutamate:NADP+ oxidoreductase (deaminating) | H2O + NADP + L-Glutamate ⇌ NADPH + NH3 + 2-Oxoglutarate + H+ | cytosol | 1.4.1.3, 1.4.1.4 | 1144300_._3_._peg_._1161 | -
L-Aspartate:2-oxoglutarate aminotransferase | 2-Oxoglutarate + L-Aspartate ⇌ L-Glutamate + Oxaloacetate | cytosol | 2.6.1.1 | 1144300_._3_._peg_._628 | -
L-glutamate 1-carboxy-lyase (4-aminobutanoate-forming) | L-Glutamate + H+ → CO2 + GABA | cytosol | 4.1.1.15 | 1144300_._3_._peg_._1217 | -
L-Citrulline:L-aspartate ligase (AMP-forming) | ATP + L-Aspartate + Citrulline ⇌ PPi + AMP + 2 H+ + L-Argininosuccinate | cytosol | 6.3.4.5 | 1144300_._3_._peg_._269 | -
2-(Nomega-L-arginino)succinate arginine-lyase (fumarate-forming) | L-Argininosuccinate ⇌ L-Arginine + Fumarate | cytosol | 4.3.2.1 | 1144300_._3_._peg_._270 | -
L-Aspartate ammonia-lyase | L-Aspartate ⇌ NH3 + Fumarate | cytosol | 3.5.1.38, 4.3.1.1 | 1144300_._3_._peg_._1109 | -
Succinate-semialdehyde:NAD+ oxidoreductase | H2O + NAD + 4-Oxobutanoate → NADH + Succinate + 2 H+ | cytosol | 1.2.1.16, 1.2.1.24 | 1144300_._3_._peg_._739 | -
Carbon-dioxide:ammonia ligase (ADP-forming,carbamate-phosphorylating) | H2O + 2 ATP + CO2 + NH3 ⇌ 2 ADP + Phosphate + 3 H+ + Carbamoylphosphate | cytosol | 6.3.4.16, 6.3.4.16- | 1144300_._3_._peg_._466 | -

Genes: 1144300_._3_._peg_._739, 1144300_._3_._peg_._1143, 1144300_._3_._peg_._270, 1144300_._3_._peg_._1326, 1144300_._3_._peg_._180, 1144300_._3_._peg_._466, 1144300_._3_._peg_._1161, 1144300_._3_._peg_._628, 1144300_._3_._peg_._1217, 1144300_._3_._peg_._269, 1144300_._3_._peg_._1109

Subsystem: Alanine, aspartate and glutamate metabolism